AGORA2 Staphylococcus aureus A9635: genome-scale metabolic model of Staphylococcus aureus A9635 (version 2.01)
AGORA2 reconstructs the metabolism of human-associated microbes: drafts from KBase/ModelSEED refined with the DEMETER pipeline (Heinken et al. 2023, PMID 36658342).

The model has 1392 reactions, 1165 metabolites and 834 genes. Metabolites by compartment: cytosol 1003, extracellular space 162.

Subsystems (reactions, genes):
- Transport, extracellular: 184, 143
- Exchange/demand reaction: 180, 111
- Glycerophospholipid metabolism: 158, 22
- Fatty acid synthesis: 124, 11
- Cell wall biosynthesis: 71, 32
- Nucleotide interconversion: 67, 30
- Valine, leucine, and isoleucine metabolism: 33, 26
- Glycolysis/gluconeogenesis: 33, 32
- Arginine and proline metabolism: 25, 29
- Folate metabolism: 24, 18
- Ubiquinone and other terpenoid-quinone biosynthesis: 23, 9
- Pyrimidine synthesis: 23, 14
- Citric acid cycle: 22, 23
- Pyruvate metabolism: 22, 26
- Glycine, serine, alanine, and threonine metabolism: 22, 23
- Pentose phosphate pathway: 21, 21
- Methionine and cysteine metabolism: 19, 21
- Peptide metabolism: 18, 3
- Histidine metabolism: 17, 17
- Reactions with no subsystem: 15, 21
- Vitamin B2 metabolism: 14, 12
- Aminosugar metabolism: 13, 16
- Vitamin B12 metabolism: 11, 3
- CoA synthesis: 11, 10
- Purine synthesis: 11, 12
- Phenylalanine metabolism: 11, 12
- Purine catabolism: 10, 9
- Heme synthesis: 10, 10
- Pyrimidine catabolism: 10, 4
- NAD metabolism: 10, 8
- Lysine metabolism: 9, 11
- Tryptophan metabolism: 9, 15
- Fatty acid oxidation: 9, 8
- Thiamine metabolism: 9, 9
- Galactose metabolism: 8, 5
- Alanine and aspartate metabolism: 8, 9
- Glutamate metabolism: 7, 8
- Terpenoid backbone biosynthesis: 7, 5
- Glyoxylate and dicarboxylate metabolism: 7, 8
- Glutathione metabolism: 6, 4
- Urea cycle: 6, 7
- Cholesterol metabolism: 6, 5
- Fructose and mannose metabolism: 6, 6
- Propanoate metabolism: 5, 7
- Butanoate metabolism: 5, 5
- Biotin metabolism: 5, 6
- Squalene and cholesterol synthesis: 5, 5
- Starch and sucrose metabolism: 5, 4
- Unassigned: 5, 4
- Beta-alanine metabolism: 4, 3
- Drug metabolism: 4, 3
- Nucleotide salvage pathway: 4, 4
- Vitamin B6 metabolism: 3, 4
- Pentose and glucuronate interconversions: 3, 3
- Tetrahydrobiopterin metabolism: 3, 2
- Naphthalene degradation: 3, 1
- Inositol phosphate metabolism: 3, 1
- Tyrosine metabolism: 3, 5
- ROS detoxification: 3, 8
- Polycyclic aromatic hydrocarbon degradation: 2, 1
- Aminobenzoate degradation: 2, 2
- Methane metabolism: 2, 2
- Oxidative phosphorylation: 2, 5
- tRNA Charging: 2, 2
- Nitrogen metabolism: 2, 1
- Sulfur metabolism: 2, 5
- Benzoate degradation: 1, 1
- Miscellaneous: 1, 0
- Selenoamino acid metabolism: 1, 1
- Biosynthesis of siderophore group nonribosomal peptides: 1, 1
- Lipoate metabolism: 1, 2
- Others: 1, 1